Carbon metabolism - Candidatus Mikella endobia
KEGG pathway cmik01200
Organism: Candidatus Mikella endobia (Prokaryotes > Bacteria > Enterobacteria > Mikella)
Genes are placed on KEGG's reference pathway by orthology. The organism may not use every step.
Class: Pathway map

Reactions:
- Succinate <=> Succinyl-CoA. ATP + Succinate + CoA <=> ADP + Orthophosphate + Succinyl-CoA (R00405, EC 6.2.1.5). Catalysed by succinyl-CoA synthetase alpha subunit: sucD (PMARG_ME00167); succinyl-CoA synthetase beta subunit: sucC (PMARG_ME00166).
- Phosphoenolpyruvate => Pyruvate. ATP + Pyruvate <=> ADP + Phosphoenolpyruvate (R00200, EC 2.7.1.40). Catalysed by pyruvate kinase: pykF (PMARG_ME00267).
- Glycine => Ammonia. Glycine + Tetrahydrofolate + NAD+ <=> 5,10-Methylenetetrahydrofolate + Ammonia + CO2 + NADH + H+ (R01221, EC 1.4.1.27). Catalysed by dihydrolipoyl dehydrogenase: lpdA (PMARG_ME00330).
- Dihydrolipoylprotein => Lipoylprotein. Dihydrolipoylprotein + NAD+ <=> Lipoylprotein + NADH + H+ (R03815, EC 1.8.1.4). Catalysed by dihydrolipoyl dehydrogenase: lpdA.
- D-Ribose 5-phosphate <=> 5-Phospho-alpha-D-ribose 1-diphosphate. ATP + D-Ribose 5-phosphate <=> AMP + 5-Phospho-alpha-D-ribose 1-diphosphate (R01049, EC 2.7.6.1). Catalysed by ribose-phosphate pyrophosphokinase: prs (PMARG_ME00199).
- Pyruvate => Acetyl-CoA. Pyruvate + CoA + NAD+ <=> Acetyl-CoA + CO2 + NADH + H+ (R00209, EC 1.2.1.104). Catalysed by pyruvate dehydrogenase E1 component: aceE (PMARG_ME00332); dihydrolipoyl dehydrogenase: lpdA; pyruvate dehydrogenase E2 component (dihydrolipoyllysine-residue acetyltransferase): aceF (PMARG_ME00331).
- 2-Oxoglutarate => Succinyl-CoA. 2-Oxoglutarate + CoA + NAD+ <=> Succinyl-CoA + CO2 + NADH + H+ (R08549, EC 1.2.1.105). Catalysed by dihydrolipoyl dehydrogenase: lpdA.

Modules complete in this genome:
- PRPP biosynthesis, ribose-5P => PRPP (M00005)
- Pyruvate oxidation, pyruvate => acetyl-CoA (M00307)
